One subsystem of 2576376.3 (emmamglass/PATHGENN), a genome-scale metabolic model of Streptococcus sp. 1643: 3 reactions and 4 genes.
The model file names no subsystems; reactions are grouped by the subsystem or pathway that their identifiers have in BiGG, VMH, KEGG or MetaCyc, so a group may be only a fragment of its pathway.
Gene identifiers with a prefix, such as sor:SOR_0346, appear to be sequence matches in KEGG and can belong to other species.

- L-Glutamate <-> D-Glutamate in the cytosol. Glutamate Racemase (EC 5.1.1.3), encoded by sor:SOR_0346.
- UDP-N-acetylmuramoyl-L-alanine + ATP + D-Glutamate -> UDP-N-acetylmuramoyl-L-alanyl-D-glutamate + ADP + Phosphate + H+ in the cytosol. UDP-N-acetylmuramoyl-L-alanine:D-glutamate ligase(ADP-forming) (EC 6.3.2.9), encoded by stv:V470_06880.
- UDP-MurNAc + ATP + L-Alanine -> UDP-N-acetylmuramoyl-L-alanine + ADP + Phosphate + H+ in the cytosol. UDP-N-acetylmuramate:L-alanine ligase (ADP-forming) (EC 6.3.2.8), encoded by sor:SOR_0666 or mfv:Mfer_0336.

Subsystem: D-Glutamine and D-glutamate metabolism